ViNE_precursor (diCenzo-GC/ViNE_Reconstruction): glycolysis IV (plant cytosol)
Organism: an organism or community that the file does not name
40 reactions and 161 genes.

1. glyceraldehyde-3-phosphate dehydrogenase (NADP+) (Leave_1.2.1.9-RXN_C)
   Leave_WATER + Leave_GAP + Leave_NADP => 2 Leave_PROTON + Leave_G3P + Leave_NADPH  (C)
   Genes: Leave_MtrunA17Chr8g0360951 or Leave_MtrunA17Chr8g0360961 or Leave_MtrunA17Chr8g0357071 or Leave_MtrunA17Chr3g0144151 or Leave_MtrunA17Chr2g0310421 or Leave_MtrunA17Chr6g0458861 or Leave_MtrunA17Chr4g0057861 or Leave_MtrunA17Chr4g0074171 or Leave_MtrunA17Chr3g0122971

2. diphosphate—fructose-6-phosphate 1-phosphotransferase (Leave_2.7.1.90-RXN_C)
   Leave_PPI + Leave_FRUCTOSE-6P => Leave_Pi + Leave_PROTON + Leave_FRUCTOSE-16-DIPHOSPHATE  (C)
   Genes: Leave_MtrunA17Chr1g0162751 or Leave_MtrunA17Chr6g0481671 or Leave_MtrunA17Chr5g0412481 or Leave_MtrunA17Chr4g0075371 or Leave_MtrunA17Chr4g0030501 or Leave_MtrunA17Chr2g0289271 or Leave_MtrunA17Chr8g0389631 or Leave_MtrunA17Chr2g0330871 or Leave_MtrunA17Chr3g0140611 or Leave_MtrunA17Chr4g0076591 or Leave_MtrunA17Chr6g0487421

3. glyceraldehyde-3-phosphate dehydrogenase (NADP+) (Leave_1.2.1.9-RXN_H)
   Leave_GAP + Leave_WATER + Leave_NADP => 2 Leave_PROTON + Leave_G3P + Leave_NADPH  (H)
   Genes: Leave_MtrunA17Chr8g0360951 or Leave_MtrunA17Chr8g0360961 or Leave_MtrunA17Chr8g0357071 or Leave_MtrunA17Chr1g0149961 or Leave_MtrunA17Chr3g0144151 or Leave_MtrunA17Chr2g0310421 or Leave_MtrunA17Chr6g0458861 or Leave_MtrunA17Chr4g0057861 or Leave_MtrunA17Chr4g0074171 or Leave_MtrunA17Chr3g0122971

4. diphosphate—fructose-6-phosphate 1-phosphotransferase (Leave_2.7.1.90-RXN_H)
   Leave_PPI + Leave_FRUCTOSE-6P => Leave_PROTON + Leave_Pi + Leave_FRUCTOSE-16-DIPHOSPHATE  (H)
   Genes: Leave_MtrunA17Chr1g0196891 or Leave_MtrunA17Chr6g0481671 or Leave_MtrunA17Chr5g0412481 or Leave_MtrunA17Chr4g0030501 or Leave_MtrunA17Chr8g0389631 or Leave_MtrunA17Chr2g0330871 or Leave_MtrunA17Chr3g0140611 or Leave_MtrunA17Chr4g0076591 or Leave_MtrunA17Chr8g0367681

5. glyceraldehyde-3-phosphate dehydrogenase (NADP+) (Leave_1.2.1.9-RXN_M)
   Leave_WATER + Leave_NADP + Leave_GAP => 2 Leave_PROTON + Leave_NADPH + Leave_G3P  (M)
   Genes: Leave_MtrunA17Chr8g0360951 or Leave_MtrunA17Chr8g0360961 or Leave_MtrunA17Chr8g0357071 or Leave_MtrunA17Chr3g0144151 or Leave_MtrunA17Chr2g0310421 or Leave_MtrunA17Chr6g0458861 or Leave_MtrunA17Chr4g0057861 or Leave_MtrunA17Chr4g0074171 or Leave_MtrunA17Chr3g0122971

6. glyceraldehyde-3-phosphate dehydrogenase (NADP+) (Root_1.2.1.9-RXN_C)
   Root_WATER + Root_GAP + Root_NADP => 2 Root_PROTON + Root_G3P + Root_NADPH  (C)
   Genes: Root_MtrunA17Chr8g0360951 or Root_MtrunA17Chr8g0360961 or Root_MtrunA17Chr8g0357071 or Root_MtrunA17Chr3g0144151 or Root_MtrunA17Chr2g0310421 or Root_MtrunA17Chr6g0458861 or Root_MtrunA17Chr4g0057861 or Root_MtrunA17Chr4g0074171 or Root_MtrunA17Chr3g0122971

7. diphosphate—fructose-6-phosphate 1-phosphotransferase (Root_2.7.1.90-RXN_C)
   Root_PPI + Root_FRUCTOSE-6P => Root_Pi + Root_PROTON + Root_FRUCTOSE-16-DIPHOSPHATE  (C)
   Genes: Root_MtrunA17Chr1g0162751 or Root_MtrunA17Chr6g0481671 or Root_MtrunA17Chr5g0412481 or Root_MtrunA17Chr4g0075371 or Root_MtrunA17Chr4g0030501 or Root_MtrunA17Chr2g0289271 or Root_MtrunA17Chr8g0389631 or Root_MtrunA17Chr2g0330871 or Root_MtrunA17Chr3g0140611 or Root_MtrunA17Chr4g0076591 or Root_MtrunA17Chr6g0487421

8. glyceraldehyde-3-phosphate dehydrogenase (NADP+) (Root_1.2.1.9-RXN_H)
   Root_GAP + Root_WATER + Root_NADP => 2 Root_PROTON + Root_G3P + Root_NADPH  (H)
   Genes: Root_MtrunA17Chr8g0360951 or Root_MtrunA17Chr8g0360961 or Root_MtrunA17Chr8g0357071 or Root_MtrunA17Chr1g0149961 or Root_MtrunA17Chr3g0144151 or Root_MtrunA17Chr2g0310421 or Root_MtrunA17Chr6g0458861 or Root_MtrunA17Chr4g0057861 or Root_MtrunA17Chr4g0074171 or Root_MtrunA17Chr3g0122971

9. diphosphate—fructose-6-phosphate 1-phosphotransferase (Root_2.7.1.90-RXN_H)
   Root_PPI + Root_FRUCTOSE-6P => Root_PROTON + Root_Pi + Root_FRUCTOSE-16-DIPHOSPHATE  (H)
   Genes: Root_MtrunA17Chr1g0196891 or Root_MtrunA17Chr6g0481671 or Root_MtrunA17Chr5g0412481 or Root_MtrunA17Chr4g0030501 or Root_MtrunA17Chr8g0389631 or Root_MtrunA17Chr2g0330871 or Root_MtrunA17Chr3g0140611 or Root_MtrunA17Chr4g0076591 or Root_MtrunA17Chr8g0367681

10. glyceraldehyde-3-phosphate dehydrogenase (NADP+) (Root_1.2.1.9-RXN_M)
   Root_WATER + Root_NADP + Root_GAP => 2 Root_PROTON + Root_NADPH + Root_G3P  (M)
   Genes: Root_MtrunA17Chr8g0360951 or Root_MtrunA17Chr8g0360961 or Root_MtrunA17Chr8g0357071 or Root_MtrunA17Chr3g0144151 or Root_MtrunA17Chr2g0310421 or Root_MtrunA17Chr6g0458861 or Root_MtrunA17Chr4g0057861 or Root_MtrunA17Chr4g0074171 or Root_MtrunA17Chr3g0122971

11. glyceraldehyde-3-phosphate dehydrogenase (NADP+) (NoduleI_1.2.1.9-RXN_C)
   NoduleI_WATER + NoduleI_NADP + NoduleI_GAP => 2 NoduleI_PROTON + NoduleI_NADPH + NoduleI_G3P  (C)
   Genes: NoduleI_MtrunA17Chr8g0360951 or NoduleI_MtrunA17Chr8g0360961 or NoduleI_MtrunA17Chr8g0357071 or NoduleI_MtrunA17Chr3g0144151 or NoduleI_MtrunA17Chr2g0310421 or NoduleI_MtrunA17Chr6g0458861 or NoduleI_MtrunA17Chr4g0057861 or NoduleI_MtrunA17Chr4g0074171 or NoduleI_MtrunA17Chr3g0122971

12. diphosphate—fructose-6-phosphate 1-phosphotransferase (NoduleI_2.7.1.90-RXN_C)
   NoduleI_PPI + NoduleI_FRUCTOSE-6P => NoduleI_PROTON + NoduleI_Pi + NoduleI_FRUCTOSE-16-DIPHOSPHATE  (C)
   Genes: NoduleI_MtrunA17Chr1g0162751 or NoduleI_MtrunA17Chr6g0481671 or NoduleI_MtrunA17Chr5g0412481 or NoduleI_MtrunA17Chr4g0075371 or NoduleI_MtrunA17Chr4g0030501 or NoduleI_MtrunA17Chr2g0289271 or NoduleI_MtrunA17Chr8g0389631 or NoduleI_MtrunA17Chr2g0330871 or NoduleI_MtrunA17Chr3g0140611 or NoduleI_MtrunA17Chr4g0076591 or NoduleI_MtrunA17Chr6g0487421

13. glyceraldehyde-3-phosphate dehydrogenase (NADP+) (NoduleI_1.2.1.9-RXN_H)
   NoduleI_WATER + NoduleI_GAP + NoduleI_NADP => 2 NoduleI_PROTON + NoduleI_G3P + NoduleI_NADPH  (H)
   Genes: NoduleI_MtrunA17Chr8g0360951 or NoduleI_MtrunA17Chr8g0360961 or NoduleI_MtrunA17Chr8g0357071 or NoduleI_MtrunA17Chr1g0149961 or NoduleI_MtrunA17Chr3g0144151 or NoduleI_MtrunA17Chr2g0310421 or NoduleI_MtrunA17Chr6g0458861 or NoduleI_MtrunA17Chr4g0057861 or NoduleI_MtrunA17Chr4g0074171 or NoduleI_MtrunA17Chr3g0122971

14. diphosphate—fructose-6-phosphate 1-phosphotransferase (NoduleI_2.7.1.90-RXN_H)
   NoduleI_PPI + NoduleI_FRUCTOSE-6P => NoduleI_PROTON + NoduleI_Pi + NoduleI_FRUCTOSE-16-DIPHOSPHATE  (H)
   Genes: NoduleI_MtrunA17Chr1g0196891 or NoduleI_MtrunA17Chr6g0481671 or NoduleI_MtrunA17Chr5g0412481 or NoduleI_MtrunA17Chr4g0030501 or NoduleI_MtrunA17Chr8g0389631 or NoduleI_MtrunA17Chr2g0330871 or NoduleI_MtrunA17Chr3g0140611 or NoduleI_MtrunA17Chr4g0076591 or NoduleI_MtrunA17Chr8g0367681

15. glyceraldehyde-3-phosphate dehydrogenase (NADP+) (NoduleI_1.2.1.9-RXN_M)
   NoduleI_WATER + NoduleI_NADP + NoduleI_GAP => 2 NoduleI_PROTON + NoduleI_NADPH + NoduleI_G3P  (M)
   Genes: NoduleI_MtrunA17Chr8g0360951 or NoduleI_MtrunA17Chr8g0360961 or NoduleI_MtrunA17Chr8g0357071 or NoduleI_MtrunA17Chr3g0144151 or NoduleI_MtrunA17Chr2g0310421 or NoduleI_MtrunA17Chr6g0458861 or NoduleI_MtrunA17Chr4g0057861 or NoduleI_MtrunA17Chr4g0074171 or NoduleI_MtrunA17Chr3g0122971

16. glyceraldehyde-3-phosphate dehydrogenase (NADP+) (NoduleI_1.2.1.9-RXN_V)
   NoduleI_WATER + NoduleI_NADP + NoduleI_GAP => 2 NoduleI_PROTON + NoduleI_NADPH + NoduleI_G3P  (V)
   Genes: NoduleI_MtrunA17Chr8g0360951 or NoduleI_MtrunA17Chr8g0360961 or NoduleI_MtrunA17Chr8g0357071 or NoduleI_MtrunA17Chr3g0144151 or NoduleI_MtrunA17Chr2g0310421 or NoduleI_MtrunA17Chr6g0458861 or NoduleI_MtrunA17Chr4g0057861 or NoduleI_MtrunA17Chr4g0074171

17. glyceraldehyde-3-phosphate dehydrogenase (NADP+) (NoduleIId_1.2.1.9-RXN_C)
   NoduleIId_WATER + NoduleIId_NADP + NoduleIId_GAP => 2 NoduleIId_PROTON + NoduleIId_NADPH + NoduleIId_G3P  (C)
   Genes: NoduleIId_MtrunA17Chr8g0360951 or NoduleIId_MtrunA17Chr8g0360961 or NoduleIId_MtrunA17Chr8g0357071 or NoduleIId_MtrunA17Chr3g0144151 or NoduleIId_MtrunA17Chr2g0310421 or NoduleIId_MtrunA17Chr6g0458861 or NoduleIId_MtrunA17Chr4g0057861 or NoduleIId_MtrunA17Chr4g0074171 or NoduleIId_MtrunA17Chr3g0122971

18. diphosphate—fructose-6-phosphate 1-phosphotransferase (NoduleIId_2.7.1.90-RXN_C)
   NoduleIId_PPI + NoduleIId_FRUCTOSE-6P => NoduleIId_PROTON + NoduleIId_Pi + NoduleIId_FRUCTOSE-16-DIPHOSPHATE  (C)
   Genes: NoduleIId_MtrunA17Chr1g0162751 or NoduleIId_MtrunA17Chr6g0481671 or NoduleIId_MtrunA17Chr5g0412481 or NoduleIId_MtrunA17Chr4g0075371 or NoduleIId_MtrunA17Chr4g0030501 or NoduleIId_MtrunA17Chr2g0289271 or NoduleIId_MtrunA17Chr8g0389631 or NoduleIId_MtrunA17Chr2g0330871 or NoduleIId_MtrunA17Chr3g0140611 or NoduleIId_MtrunA17Chr4g0076591 or NoduleIId_MtrunA17Chr6g0487421

19. glyceraldehyde-3-phosphate dehydrogenase (NADP+) (NoduleIId_1.2.1.9-RXN_H)
   NoduleIId_WATER + NoduleIId_GAP + NoduleIId_NADP => 2 NoduleIId_PROTON + NoduleIId_G3P + NoduleIId_NADPH  (H)
   Genes: NoduleIId_MtrunA17Chr8g0360951 or NoduleIId_MtrunA17Chr8g0360961 or NoduleIId_MtrunA17Chr8g0357071 or NoduleIId_MtrunA17Chr1g0149961 or NoduleIId_MtrunA17Chr3g0144151 or NoduleIId_MtrunA17Chr2g0310421 or NoduleIId_MtrunA17Chr6g0458861 or NoduleIId_MtrunA17Chr4g0057861 or NoduleIId_MtrunA17Chr4g0074171 or NoduleIId_MtrunA17Chr3g0122971

20. diphosphate—fructose-6-phosphate 1-phosphotransferase (NoduleIId_2.7.1.90-RXN_H)
   NoduleIId_PPI + NoduleIId_FRUCTOSE-6P => NoduleIId_PROTON + NoduleIId_Pi + NoduleIId_FRUCTOSE-16-DIPHOSPHATE  (H)
   Genes: NoduleIId_MtrunA17Chr1g0196891 or NoduleIId_MtrunA17Chr6g0481671 or NoduleIId_MtrunA17Chr5g0412481 or NoduleIId_MtrunA17Chr4g0030501 or NoduleIId_MtrunA17Chr8g0389631 or NoduleIId_MtrunA17Chr2g0330871 or NoduleIId_MtrunA17Chr3g0140611 or NoduleIId_MtrunA17Chr4g0076591 or NoduleIId_MtrunA17Chr8g0367681

21. glyceraldehyde-3-phosphate dehydrogenase (NADP+) (NoduleIId_1.2.1.9-RXN_M)
   NoduleIId_WATER + NoduleIId_NADP + NoduleIId_GAP => 2 NoduleIId_PROTON + NoduleIId_NADPH + NoduleIId_G3P  (M)
   Genes: NoduleIId_MtrunA17Chr8g0360951 or NoduleIId_MtrunA17Chr8g0360961 or NoduleIId_MtrunA17Chr8g0357071 or NoduleIId_MtrunA17Chr3g0144151 or NoduleIId_MtrunA17Chr2g0310421 or NoduleIId_MtrunA17Chr6g0458861 or NoduleIId_MtrunA17Chr4g0057861 or NoduleIId_MtrunA17Chr4g0074171 or NoduleIId_MtrunA17Chr3g0122971

22. glyceraldehyde-3-phosphate dehydrogenase (NADP+) (NoduleIId_1.2.1.9-RXN_V)
   NoduleIId_WATER + NoduleIId_NADP + NoduleIId_GAP => 2 NoduleIId_PROTON + NoduleIId_NADPH + NoduleIId_G3P  (V)
   Genes: NoduleIId_MtrunA17Chr8g0360951 or NoduleIId_MtrunA17Chr8g0360961 or NoduleIId_MtrunA17Chr8g0357071 or NoduleIId_MtrunA17Chr3g0144151 or NoduleIId_MtrunA17Chr2g0310421 or NoduleIId_MtrunA17Chr6g0458861 or NoduleIId_MtrunA17Chr4g0057861 or NoduleIId_MtrunA17Chr4g0074171

23. glyceraldehyde-3-phosphate dehydrogenase (NADP+) (NoduleIIp_1.2.1.9-RXN_C)
   NoduleIIp_WATER + NoduleIIp_NADP + NoduleIIp_GAP => 2 NoduleIIp_PROTON + NoduleIIp_NADPH + NoduleIIp_G3P  (C)
   Genes: NoduleIIp_MtrunA17Chr8g0360951 or NoduleIIp_MtrunA17Chr8g0360961 or NoduleIIp_MtrunA17Chr8g0357071 or NoduleIIp_MtrunA17Chr3g0144151 or NoduleIIp_MtrunA17Chr2g0310421 or NoduleIIp_MtrunA17Chr6g0458861 or NoduleIIp_MtrunA17Chr4g0057861 or NoduleIIp_MtrunA17Chr4g0074171 or NoduleIIp_MtrunA17Chr3g0122971

24. diphosphate—fructose-6-phosphate 1-phosphotransferase (NoduleIIp_2.7.1.90-RXN_C)
   NoduleIIp_PPI + NoduleIIp_FRUCTOSE-6P => NoduleIIp_PROTON + NoduleIIp_Pi + NoduleIIp_FRUCTOSE-16-DIPHOSPHATE  (C)
   Genes: NoduleIIp_MtrunA17Chr1g0162751 or NoduleIIp_MtrunA17Chr6g0481671 or NoduleIIp_MtrunA17Chr5g0412481 or NoduleIIp_MtrunA17Chr4g0075371 or NoduleIIp_MtrunA17Chr4g0030501 or NoduleIIp_MtrunA17Chr2g0289271 or NoduleIIp_MtrunA17Chr8g0389631 or NoduleIIp_MtrunA17Chr2g0330871 or NoduleIIp_MtrunA17Chr3g0140611 or NoduleIIp_MtrunA17Chr4g0076591 or NoduleIIp_MtrunA17Chr6g0487421

25. glyceraldehyde-3-phosphate dehydrogenase (NADP+) (NoduleIIp_1.2.1.9-RXN_H)
   NoduleIIp_WATER + NoduleIIp_GAP + NoduleIIp_NADP => 2 NoduleIIp_PROTON + NoduleIIp_G3P + NoduleIIp_NADPH  (H)
   Genes: NoduleIIp_MtrunA17Chr8g0360951 or NoduleIIp_MtrunA17Chr8g0360961 or NoduleIIp_MtrunA17Chr8g0357071 or NoduleIIp_MtrunA17Chr1g0149961 or NoduleIIp_MtrunA17Chr3g0144151 or NoduleIIp_MtrunA17Chr2g0310421 or NoduleIIp_MtrunA17Chr6g0458861 or NoduleIIp_MtrunA17Chr4g0057861 or NoduleIIp_MtrunA17Chr4g0074171 or NoduleIIp_MtrunA17Chr3g0122971

26. diphosphate—fructose-6-phosphate 1-phosphotransferase (NoduleIIp_2.7.1.90-RXN_H)
   NoduleIIp_PPI + NoduleIIp_FRUCTOSE-6P => NoduleIIp_PROTON + NoduleIIp_Pi + NoduleIIp_FRUCTOSE-16-DIPHOSPHATE  (H)
   Genes: NoduleIIp_MtrunA17Chr1g0196891 or NoduleIIp_MtrunA17Chr6g0481671 or NoduleIIp_MtrunA17Chr5g0412481 or NoduleIIp_MtrunA17Chr4g0030501 or NoduleIIp_MtrunA17Chr8g0389631 or NoduleIIp_MtrunA17Chr2g0330871 or NoduleIIp_MtrunA17Chr3g0140611 or NoduleIIp_MtrunA17Chr4g0076591 or NoduleIIp_MtrunA17Chr8g0367681

27. glyceraldehyde-3-phosphate dehydrogenase (NADP+) (NoduleIIp_1.2.1.9-RXN_M)
   NoduleIIp_WATER + NoduleIIp_NADP + NoduleIIp_GAP => 2 NoduleIIp_PROTON + NoduleIIp_NADPH + NoduleIIp_G3P  (M)
   Genes: NoduleIIp_MtrunA17Chr8g0360951 or NoduleIIp_MtrunA17Chr8g0360961 or NoduleIIp_MtrunA17Chr8g0357071 or NoduleIIp_MtrunA17Chr3g0144151 or NoduleIIp_MtrunA17Chr2g0310421 or NoduleIIp_MtrunA17Chr6g0458861 or NoduleIIp_MtrunA17Chr4g0057861 or NoduleIIp_MtrunA17Chr4g0074171 or NoduleIIp_MtrunA17Chr3g0122971

28. glyceraldehyde-3-phosphate dehydrogenase (NADP+) (NoduleIIp_1.2.1.9-RXN_V)
   NoduleIIp_WATER + NoduleIIp_NADP + NoduleIIp_GAP => 2 NoduleIIp_PROTON + NoduleIIp_NADPH + NoduleIIp_G3P  (V)
   Genes: NoduleIIp_MtrunA17Chr8g0360951 or NoduleIIp_MtrunA17Chr8g0360961 or NoduleIIp_MtrunA17Chr8g0357071 or NoduleIIp_MtrunA17Chr3g0144151 or NoduleIIp_MtrunA17Chr2g0310421 or NoduleIIp_MtrunA17Chr6g0458861 or NoduleIIp_MtrunA17Chr4g0057861 or NoduleIIp_MtrunA17Chr4g0074171

29. glyceraldehyde-3-phosphate dehydrogenase (NADP+) (NoduleIZ_1.2.1.9-RXN_C)
   NoduleIZ_WATER + NoduleIZ_NADP + NoduleIZ_GAP => 2 NoduleIZ_PROTON + NoduleIZ_NADPH + NoduleIZ_G3P  (C)
   Genes: NoduleIZ_MtrunA17Chr8g0360951 or NoduleIZ_MtrunA17Chr8g0360961 or NoduleIZ_MtrunA17Chr8g0357071 or NoduleIZ_MtrunA17Chr3g0144151 or NoduleIZ_MtrunA17Chr2g0310421 or NoduleIZ_MtrunA17Chr6g0458861 or NoduleIZ_MtrunA17Chr4g0057861 or NoduleIZ_MtrunA17Chr4g0074171 or NoduleIZ_MtrunA17Chr3g0122971

30. diphosphate—fructose-6-phosphate 1-phosphotransferase (NoduleIZ_2.7.1.90-RXN_C)
   NoduleIZ_PPI + NoduleIZ_FRUCTOSE-6P => NoduleIZ_PROTON + NoduleIZ_Pi + NoduleIZ_FRUCTOSE-16-DIPHOSPHATE  (C)
   Genes: NoduleIZ_MtrunA17Chr1g0162751 or NoduleIZ_MtrunA17Chr6g0481671 or NoduleIZ_MtrunA17Chr5g0412481 or NoduleIZ_MtrunA17Chr4g0075371 or NoduleIZ_MtrunA17Chr4g0030501 or NoduleIZ_MtrunA17Chr2g0289271 or NoduleIZ_MtrunA17Chr8g0389631 or NoduleIZ_MtrunA17Chr2g0330871 or NoduleIZ_MtrunA17Chr3g0140611 or NoduleIZ_MtrunA17Chr4g0076591 or NoduleIZ_MtrunA17Chr6g0487421

31. glyceraldehyde-3-phosphate dehydrogenase (NADP+) (NoduleIZ_1.2.1.9-RXN_H)
   NoduleIZ_WATER + NoduleIZ_GAP + NoduleIZ_NADP => 2 NoduleIZ_PROTON + NoduleIZ_G3P + NoduleIZ_NADPH  (H)
   Genes: NoduleIZ_MtrunA17Chr8g0360951 or NoduleIZ_MtrunA17Chr8g0360961 or NoduleIZ_MtrunA17Chr8g0357071 or NoduleIZ_MtrunA17Chr1g0149961 or NoduleIZ_MtrunA17Chr3g0144151 or NoduleIZ_MtrunA17Chr2g0310421 or NoduleIZ_MtrunA17Chr6g0458861 or NoduleIZ_MtrunA17Chr4g0057861 or NoduleIZ_MtrunA17Chr4g0074171 or NoduleIZ_MtrunA17Chr3g0122971

32. diphosphate—fructose-6-phosphate 1-phosphotransferase (NoduleIZ_2.7.1.90-RXN_H)
   NoduleIZ_PPI + NoduleIZ_FRUCTOSE-6P => NoduleIZ_PROTON + NoduleIZ_Pi + NoduleIZ_FRUCTOSE-16-DIPHOSPHATE  (H)
   Genes: NoduleIZ_MtrunA17Chr1g0196891 or NoduleIZ_MtrunA17Chr6g0481671 or NoduleIZ_MtrunA17Chr5g0412481 or NoduleIZ_MtrunA17Chr4g0030501 or NoduleIZ_MtrunA17Chr8g0389631 or NoduleIZ_MtrunA17Chr2g0330871 or NoduleIZ_MtrunA17Chr3g0140611 or NoduleIZ_MtrunA17Chr4g0076591 or NoduleIZ_MtrunA17Chr8g0367681

33. glyceraldehyde-3-phosphate dehydrogenase (NADP+) (NoduleIZ_1.2.1.9-RXN_M)
   NoduleIZ_WATER + NoduleIZ_NADP + NoduleIZ_GAP => 2 NoduleIZ_PROTON + NoduleIZ_NADPH + NoduleIZ_G3P  (M)
   Genes: NoduleIZ_MtrunA17Chr8g0360951 or NoduleIZ_MtrunA17Chr8g0360961 or NoduleIZ_MtrunA17Chr8g0357071 or NoduleIZ_MtrunA17Chr3g0144151 or NoduleIZ_MtrunA17Chr2g0310421 or NoduleIZ_MtrunA17Chr6g0458861 or NoduleIZ_MtrunA17Chr4g0057861 or NoduleIZ_MtrunA17Chr4g0074171 or NoduleIZ_MtrunA17Chr3g0122971

34. glyceraldehyde-3-phosphate dehydrogenase (NADP+) (NoduleIZ_1.2.1.9-RXN_V)
   NoduleIZ_WATER + NoduleIZ_NADP + NoduleIZ_GAP => 2 NoduleIZ_PROTON + NoduleIZ_NADPH + NoduleIZ_G3P  (V)
   Genes: NoduleIZ_MtrunA17Chr8g0360951 or NoduleIZ_MtrunA17Chr8g0360961 or NoduleIZ_MtrunA17Chr8g0357071 or NoduleIZ_MtrunA17Chr3g0144151 or NoduleIZ_MtrunA17Chr2g0310421 or NoduleIZ_MtrunA17Chr6g0458861 or NoduleIZ_MtrunA17Chr4g0057861 or NoduleIZ_MtrunA17Chr4g0074171

35. glyceraldehyde-3-phosphate dehydrogenase (NADP+) (NoduleIII_1.2.1.9-RXN_C)
   NoduleIII_WATER + NoduleIII_NADP + NoduleIII_GAP => 2 NoduleIII_PROTON + NoduleIII_NADPH + NoduleIII_G3P  (C)
   Genes: NoduleIII_MtrunA17Chr8g0360951 or NoduleIII_MtrunA17Chr8g0360961 or NoduleIII_MtrunA17Chr8g0357071 or NoduleIII_MtrunA17Chr3g0144151 or NoduleIII_MtrunA17Chr2g0310421 or NoduleIII_MtrunA17Chr6g0458861 or NoduleIII_MtrunA17Chr4g0057861 or NoduleIII_MtrunA17Chr4g0074171 or NoduleIII_MtrunA17Chr3g0122971

36. diphosphate—fructose-6-phosphate 1-phosphotransferase (NoduleIII_2.7.1.90-RXN_C)
   NoduleIII_PPI + NoduleIII_FRUCTOSE-6P => NoduleIII_PROTON + NoduleIII_Pi + NoduleIII_FRUCTOSE-16-DIPHOSPHATE  (C)
   Genes: NoduleIII_MtrunA17Chr1g0162751 or NoduleIII_MtrunA17Chr6g0481671 or NoduleIII_MtrunA17Chr5g0412481 or NoduleIII_MtrunA17Chr4g0075371 or NoduleIII_MtrunA17Chr4g0030501 or NoduleIII_MtrunA17Chr2g0289271 or NoduleIII_MtrunA17Chr8g0389631 or NoduleIII_MtrunA17Chr2g0330871 or NoduleIII_MtrunA17Chr3g0140611 or NoduleIII_MtrunA17Chr4g0076591 or NoduleIII_MtrunA17Chr6g0487421

37. glyceraldehyde-3-phosphate dehydrogenase (NADP+) (NoduleIII_1.2.1.9-RXN_H)
   NoduleIII_WATER + NoduleIII_GAP + NoduleIII_NADP => 2 NoduleIII_PROTON + NoduleIII_G3P + NoduleIII_NADPH  (H)
   Genes: NoduleIII_MtrunA17Chr8g0360951 or NoduleIII_MtrunA17Chr8g0360961 or NoduleIII_MtrunA17Chr8g0357071 or NoduleIII_MtrunA17Chr1g0149961 or NoduleIII_MtrunA17Chr3g0144151 or NoduleIII_MtrunA17Chr2g0310421 or NoduleIII_MtrunA17Chr6g0458861 or NoduleIII_MtrunA17Chr4g0057861 or NoduleIII_MtrunA17Chr4g0074171 or NoduleIII_MtrunA17Chr3g0122971

38. diphosphate—fructose-6-phosphate 1-phosphotransferase (NoduleIII_2.7.1.90-RXN_H)
   NoduleIII_PPI + NoduleIII_FRUCTOSE-6P => NoduleIII_PROTON + NoduleIII_Pi + NoduleIII_FRUCTOSE-16-DIPHOSPHATE  (H)
   Genes: NoduleIII_MtrunA17Chr1g0196891 or NoduleIII_MtrunA17Chr6g0481671 or NoduleIII_MtrunA17Chr5g0412481 or NoduleIII_MtrunA17Chr4g0030501 or NoduleIII_MtrunA17Chr8g0389631 or NoduleIII_MtrunA17Chr2g0330871 or NoduleIII_MtrunA17Chr3g0140611 or NoduleIII_MtrunA17Chr4g0076591 or NoduleIII_MtrunA17Chr8g0367681

39. glyceraldehyde-3-phosphate dehydrogenase (NADP+) (NoduleIII_1.2.1.9-RXN_M)
   NoduleIII_WATER + NoduleIII_NADP + NoduleIII_GAP => 2 NoduleIII_PROTON + NoduleIII_NADPH + NoduleIII_G3P  (M)
   Genes: NoduleIII_MtrunA17Chr8g0360951 or NoduleIII_MtrunA17Chr8g0360961 or NoduleIII_MtrunA17Chr8g0357071 or NoduleIII_MtrunA17Chr3g0144151 or NoduleIII_MtrunA17Chr2g0310421 or NoduleIII_MtrunA17Chr6g0458861 or NoduleIII_MtrunA17Chr4g0057861 or NoduleIII_MtrunA17Chr4g0074171 or NoduleIII_MtrunA17Chr3g0122971

40. glyceraldehyde-3-phosphate dehydrogenase (NADP+) (NoduleIII_1.2.1.9-RXN_V)
   NoduleIII_WATER + NoduleIII_NADP + NoduleIII_GAP => 2 NoduleIII_PROTON + NoduleIII_NADPH + NoduleIII_G3P  (V)
   Genes: NoduleIII_MtrunA17Chr8g0360951 or NoduleIII_MtrunA17Chr8g0360961 or NoduleIII_MtrunA17Chr8g0357071 or NoduleIII_MtrunA17Chr3g0144151 or NoduleIII_MtrunA17Chr2g0310421 or NoduleIII_MtrunA17Chr6g0458861 or NoduleIII_MtrunA17Chr4g0057861 or NoduleIII_MtrunA17Chr4g0074171